One subsystem of SRR9274719.asm1 (Gibbons-Lab/2021_microbiome_course_data), a genome-scale metabolic model of an organism or community that the file does not name: 3 reactions and 4 genes.
The model file names no subsystems; reactions are grouped by the subsystem or pathway that their identifiers have in BiGG, VMH, KEGG or MetaCyc, so a group may be only a fragment of its pathway.

- 3-Hydroxypropanal + H+ + NADH <=> 1,3-Propanediol + NAD+ in the cytosol. 1,3-propanediol dehydrogenase (EC 1.1.1.202), encoded by k141_38_7.
- 2 H+ [periplasm] + Menaquinone 8 [cytosol] + Succinate [cytosol] => Fumarate [cytosol] + 2 H+ [cytosol] + Menaquinol 8 [cytosol]. Fumarate reductase / succinate dehydrogenase (irreversible) (periplasmic, membrane potential dissipating), encoded by k141_57_31 and k141_57_32.
- ATP + Phosphate + Pyruvate => AMP + H+ + Phosphoenolpyruvate + Diphosphate in the cytosol. Pyruvate,phosphate dikinase. (EC 2.7.9.1), encoded by k141_34_200.

Subsystem: Central Metabolism